Lactobacillus amylolyticus DSM 11664 (Tjmoutinho/Lactobacillus): Reactions with no subsystem (part 1 of 2)
Organism: Lactobacillus amylolyticus DSM 11664
261 reactions and 170 genes.

- 24 CDPglycerol + Diglucosyl-1,2 diisohexadecanoylglycerol <=> 24 CMP + 24 H+ + Isohexadecanoyllipoteichoic acid (n=24), linked, unsubstituted in the cytosol. isohexadecanoyl-lipoteichoic acid synthesis (n=24), linked, unsubstituted (EC 2.7.8.12), encoded by 585524_._9_._peg_._601.
- 24 ATP + 24 D-Alanine + Isohexadecanoyllipoteichoic acid (n=24), linked, unsubstituted => 24 PPi + 24 AMP + 48 H+ + Isohexadecanoyllipoteichoic acid (n=24), linked, D-alanine substituted in the cytosol. isohexadecanoyl-lipoteichoic acid synthesis (n=24), unlinked, D-alanine substituted, encoded by 585524_._9_._peg_._862.
- 24 UDP-glucose + Isohexadecanoyllipoteichoic acid (n=24), linked, unsubstituted <=> 24 UDP + Isohexadecanoyllipoteichoic acid (n=24), linked, glucose substituted in the cytosol. isohexadecanoyl-lipoteichoic acid synthesis (n=24), linked, glucose substituted (EC 2.4.1.52), encoded by 585524_._9_._peg_._596.
- CoA + Myristoyl-ACP <=> Myristoyl-CoA + ACP in the cytosol. [Acyl-carrier-protein] acetyltransferase, encoded by 585524_._9_._peg_._400.
- CoA + H+ + Octodecanoyl-ACP <=> strcoa + ACP in the cytosol. stearyl-ACP:[acyl-carrier-protein] transferase (EC 2.3.1.3), encoded by 585524_._9_._peg_._400.
- CoA + 2 H+ + 13-methyl-tetra-decanoyl-ACP <=> fa3coa + ACP in the cytosol. 13-methyl-tetra-decanoyl-ACP:[acyl-carrier-protein] transferase (EC 2.3.1.0), encoded by 585524_._9_._peg_._400.
- 2-Methylbutyryl-CoA + ACP <=> CoA + H+ + 2-methylbutyryl-ACP in the cytosol. 2-methylbutanoyl-CoA:[acyl-carrier-protein] transferase (EC 2.3.1.0), encoded by 585524_._9_._peg_._400.
- Malonyl-acyl-carrierprotein- + 2-methylbutyryl-ACP => CO2 + ACP + 4-methyl-3-oxo-hexanoyl-ACP in the cytosol. 4-methyl-3-oxo-hexanoyl-ACP:malonyl-[acyl-carrier-protein] C-acyltransferase (decarboxylating) (EC 2.3.1.0), encoded by 585524_._9_._peg_._398 and 585524_._9_._peg_._402.
- Isobutyryl-CoA + ACP <=> CoA + H+ + isobutyryl-ACP in the cytosol. 2-methylpropionyl-CoA:[acyl-carrier-protein] transferase (EC 2.3.1.0), encoded by 585524_._9_._peg_._400.
- Malonyl-acyl-carrierprotein- + isobutyryl-ACP => CO2 + ACP + 4-methyl-3-oxo-pentanoyl-ACP in the cytosol. 2-methylpropionyl-ACP:malonyl-[acyl-carrier-protein] C-acyltransferase (decarboxylating) (EC 2.3.1.0), encoded by 585524_._9_._peg_._398 and 585524_._9_._peg_._402.
- CoA + 2 H+ + 14-methyl-hexa-decanoyl-ACP <=> fa12coa + ACP in the cytosol. 14-methyl-hexa-decanoyl-ACP:[acyl-carrier-protein] transferase (EC 2.3.1.0), encoded by 585524_._9_._peg_._400.
- Glycerol-3-phosphate + fa12coa => CoA + 1-anteisoheptadecanoyl-sn-glycerol 3-phosphate in the cytosol. anteisoheptadecanoyl-glycerol-3-phosphate O-acyltransferase (EC 2.3.1.15), no gene assigned.
- fa12coa + 1-anteisoheptadecanoyl-sn-glycerol 3-phosphate => CoA + H+ + 1,2-dianteisoheptadecanoyl-sn-glycerol 3-phosphate in the cytosol. anteisoheptadecanoyl-1-acylglycerol-3-phosphate O-acyltransferase (EC 2.3.1.51), no gene assigned.
- CTP + 1,2-dianteisoheptadecanoyl-sn-glycerol 3-phosphate <=> PPi + H+ + CDP-1,2-dianteisoheptadecanoylglycerol in the cytosol. anteisoheptadecanoyl-phosphatidate cytidylyltransferase (EC 2.7.7.41), encoded by 585524_._9_._peg_._574.
- Glycerol-3-phosphate + CDP-1,2-dianteisoheptadecanoylglycerol <=> CMP + Dianteisoheptadecanoylphosphatidylglycerophosphate in the cytosol. anteisoheptadecanoyl-CDPdiacylglycerol:sn-glycerol-3-phosphate 3-phosphatidyltransferase (EC 2.7.8.5), encoded by 585524_._9_._peg_._729.
- H2O + Dianteisoheptadecanoylphosphatidylglycerophosphate => Phosphate + H+ + Dianteisoheptadecanoylphosphatidylglycerol in the cytosol. anteisoheptadecanoyl-Phosphatidylglycerophosphate phosphohydrolase (EC 3.1.3.27), no gene assigned.
- 2 Dianteisoheptadecanoylphosphatidylglycerol => Glycerol + Anteisoheptadecanoylcardiolipin (B. subtilis) in the cytosol. anteisoheptadecanoyl-cardiolipin synthase, no gene assigned.
- H2O + Glycerophosphoglycerol <=> H+ + Glycerol-3-phosphate + Glycerol in the cytosol. Glycerophosphodiester phosphodiesterase (Glycerophosphoglycerol) (EC 3.1.4.46), encoded by 585524_._9_._peg_._1262 or 585524_._9_._peg_._828.
- Glycerol-3-phosphate + CDP-1,2-diisopentadecanoylglycerol <=> CMP + Diisopentadecanoylphosphatidylglycerophosphate in the cytosol. isopentadecanoyl-CDPdiacylglycerol:sn-glycerol-3-phosphate 3-phosphatidyltransferase (EC 2.7.8.5), encoded by 585524_._9_._peg_._729.
- Glycerol-3-phosphate + CDP-1,2-dianteisopentadecanoylglycerol <=> CMP + Dianteisopentadecanoylphosphatidylglycerophosphate in the cytosol. anteisopentadecanoyl-CDPdiacylglycerol:sn-glycerol-3-phosphate 3-phosphatidyltransferase (EC 2.7.8.5), encoded by 585524_._9_._peg_._729.
- Glycerol-3-phosphate + CDP-1,2-dihexadecanoylglycerol <=> CMP + Phosphatidylglycerophosphate dihexadecanoyl in the cytosol. Phosphatidylglycerol synthase (n-C16:0) (EC 2.7.8.5), encoded by 585524_._9_._peg_._729.
- Glycerol-3-phosphate + CDP-1,2-dioctadec-11-enoylglycerol <=> CMP + Phosphatidylglycerophosphate dioctadec-11-enoyl in the cytosol. Phosphatidylglycerol synthase (n-C18:1) (EC 2.7.8.5), encoded by 585524_._9_._peg_._729.
- Glycerol-3-phosphate + CDP-1,2-diisohexadecanoylglycerol <=> CMP + Diisohexadecanoylphosphatidylglycerophosphate in the cytosol. isohexadecanoyl-CDPdiacylglycerol:sn-glycerol-3-phosphate 3-phosphatidyltransferase (EC 2.7.8.5), encoded by 585524_._9_._peg_._729.
- Glycerol-3-phosphate + CDP-1,2-dioctadecanoylglycerol <=> CMP + Phosphatidylglycerophosphate dioctadecanoyl in the cytosol. Phosphatidylglycerol synthase (n-C18:0) (EC 2.7.8.5), encoded by 585524_._9_._peg_._729.
- Glycerol-3-phosphate + CDP-1,2-ditetradec-7-enoylglycerol <=> CMP + Phosphatidylglycerophosphate ditetradec-7-enoyl in the cytosol. Phosphatidylglycerol synthase (n-C14:1) (EC 2.7.8.5), encoded by 585524_._9_._peg_._729.
- Glycerol-3-phosphate + CDP-1,2-ditetradecanoylglycerol <=> CMP + Phosphatidylglycerophosphate ditetradecanoyl in the cytosol. Phosphatidylglycerol synthase (n-C14:0) (EC 2.7.8.5), encoded by 585524_._9_._peg_._729.
- Glycerol-3-phosphate + CDP-1,2-diisoheptadecanoylglycerol <=> CMP + Diisoheptadecanoylphosphatidylglycerophosphate in the cytosol. isoheptadecanoyl-CDPdiacylglycerol:sn-glycerol-3-phosphate 3-phosphatidyltransferase (EC 2.7.8.5), encoded by 585524_._9_._peg_._729.
- H2O + Diisoheptadecanoylphosphatidylglycerophosphate => Phosphate + H+ + Diisoheptadecanoylphosphatidylglycerol in the cytosol. isoheptadecanoyl-Phosphatidylglycerophosphate phosphohydrolase (EC 3.1.3.27), no gene assigned.
- 2 Diisoheptadecanoylphosphatidylglycerol => Glycerol + Isoheptadecanoylcardiolipin (B. subtilis) in the cytosol. isoheptadecanoyl-cardiolipin synthase, no gene assigned.
- 41.2914 ATP + 0.00793966 NAD + 0.00793966 NADP + 0.00793966 CoA + 0.00793966 FAD + 0.00793966 Pyridoxal phosphate + 0.00793966 S-Adenosyl-L-methionine + 0.261005 L-Glutamate + 0.00793966 Heme + 0.00793966 Mn2+ + 0.409331 Glycine + 0.00793966 Zn2+ + 0.267561 L-Alanine + 0.0424026 GTP + 0.323695 L-Lysine + 0.148326 L-Aspartate + 0.00793966 GSH + 0.00793966 Sulfate + 0.193398 L-Arginine + 0.0261242 CTP + 0.261005 L-Glutamine + 0.216753 L-Serine + 0.00793966 TPP + 0.00793966 Cu2+ + 0.113498 L-Methionine + 0.0282247 UTP + 0.00793966 Ca2+ + 0.0544956 L-Tryptophan + 0.176189 L-Phenylalanine + 41.257 H+ + 0.11104 L-Tyrosine + 0.056954 L-Cysteine + 0.00793966 Tetrahydrofolate + 0.00793966 Cl- + 0.34746 L-Leucine + 0.016599 dATP + 0.00793966 Putrescine + 0.0819482 L-Histidine + 0.161028 L-Proline + 0.148326 L-Asparagine + 0.00793966 Co2+ + 0.307716 L-Valine + 0.186842 L-Threonine + 0.00793966 Calomide + 0.00793966 10-Formyltetrahydrofolate + 0.00793966 K+ + 0.00793966 Riboflavin + 0.0102776 dGTP + 0.00793966 Mg + 0.00793966 Spermidine + 0.270429 L-Isoleucine + 0.00793966 5-Methyltetrahydrofolate + 0.0102776 dCTP + 0.016599 TTP + 0.00793966 Siroheme + 0.00180606 Bactoprenyl diphosphate + 0.00793966 Fe2+ + 0.00793966 fe3 + 0.00180606 tcam + 0.00793966 ACP + 0.00793966 2-Demethylmenaquinone 8 + 0.00793966 Menaquinone 8 + 0.00858713 phosphatidylethanolamine dioctadecanoyl + 0.00858713 Phosphatidylglycerol dioctadecanoyl + 0.00793966 Ubiquinone-8 + 0.00180606 Peptidoglycan polymer (n subunits) + 0.00180606 glycerol teichoic acid (n=45), linked, unsubstituted + 0.00180606 glycerol teichoic acid (n=45), linked, D-ala substituted + 0.00180606 glycerol teichoic acid (n=45), linked, glucose substituted + 0.00858713 Diisoheptadecanoylphosphatidylethanolamine + 0.00858713 Dianteisoheptadecanoylphosphatidylethanolamine + 0.00858713 Diisoheptadecanoylphosphatidylglycerol + 0.00858713 Dianteisoheptadecanoylphosphatidylglycerol + 0.00180606 Stearoyllipoteichoic acid (n=24), linked, unsubstituted + 0.00180606 Isoheptadecanoyllipoteichoic acid (n=24), linked, unsubstituted + 0.00180606 Anteisoheptadecanoyllipoteichoic acid (n=24), linked, unsubstituted + 0.00180606 Stearoyllipoteichoic acid (n=24), linked, glucose substituted + 0.00180606 Isoheptadecanoyllipoteichoic acid (n=24), linked, glucose substituted + 0.00180606 Anteisoheptadecanoyllipoteichoic acid (n=24), linked, glucose substituted + 0.00180606 Stearoyllipoteichoic acid (n=24), linked, N-acetyl-D-glucosamine + 0.00180606 Isoheptadecanoyllipoteichoic acid (n=24), linked, N-acetyl-D-glucosamine + 0.00180606 Anteisoheptadecanoyllipoteichoic acid (n=24), linked, N-acetyl-D-glucosamine + 0.00180606 Stearoyllipoteichoic acid (n=24), linked, D-alanine substituted + 0.00180606 Isoheptadecanoyllipoteichoic acid (n=24), linked, D-alanine substituted + 0.00180606 Anteisoheptadecanoyllipoteichoic acid (n=24), linked, D-alanine substituted + 0.00858713 Stearoylcardiolipin (B. subtilis) + 0.00858713 Isoheptadecanoylcardiolipin (B. subtilis) + 0.00858713 Anteisoheptadecanoylcardiolipin (B. subtilis) + Protein biosynthesis + DNA replication + RNA transcription => 45.354 H2O + 41.257 ADP + 41.2491 Phosphate + 0.1849 PPi + 0.00793966 Dimethylbenzimidazole + 0.00793966 Cobinamide + Biomass + 0.00793966 apo-ACP + 0.00722423 Peptidoglycan polymer (n-1 subunits) in the cytosol. GramPositiveBiomass auto biomass, no gene assigned.
- Undecaprenyl-diphospho-N-acetylmuramoyl--N-acetylglucosamine-L-ala-D-glu-meso-2-6-diaminopimeloyl-D-ala-D-ala + Peptidoglycan polymer (n-1 subunits) <=> Bactoprenyl diphosphate + Peptidoglycan polymer (n subunits) in the cytosol. Peptidoglycan subunit synthesis, encoded by 585524_._9_._peg_._1552 or 585524_._9_._peg_._1585.
- Prenol-45n teichoic acid-glucose substituted + Peptidoglycan polymer (n-1 subunits) => H+ + Undecaprenylphosphate + glycerol teichoic acid (n=45), linked, glucose substituted in the cytosol. Teichoic acid (glucose substituted) export (EC 3.6.3.40), no gene assigned.
- Prenol-45n teichoic acid + Peptidoglycan polymer (n-1 subunits) => H+ + Undecaprenylphosphate + glycerol teichoic acid (n=45), linked, unsubstituted in the cytosol. Teichoic acid (unsubstituted) export (EC 3.6.3.40), no gene assigned.
- Prenol-45n teichoic acid-alanine substituted + Peptidoglycan polymer (n-1 subunits) => H+ + Undecaprenylphosphate + glycerol teichoic acid (n=45), linked, D-ala substituted in the cytosol. Teichoic acid (D-alanine substituted) export (EC 3.6.3.40), no gene assigned.
- Glycerol-3-phosphate + CDP-1,2-diisotetradecanoylglycerol <=> CMP + Diisotetradecanoylphosphatidylglycerophosphate in the cytosol. isotetradecanoyl-CDPdiacylglycerol:sn-glycerol-3-phosphate 3-phosphatidyltransferase (EC 2.7.8.5), encoded by 585524_._9_._peg_._729.
- Glycerol-3-phosphate + CDP-1,2-didodecanoylglycerol <=> CMP + Phosphatidylglycerophosphate didodecanoyl in the cytosol. Phosphatidylglycerol synthase (n-C12:0) (EC 2.7.8.5), encoded by 585524_._9_._peg_._729.
- Glycerol-3-phosphate + CDP-1,2-dihexadec-9-enoylglycerol <=> CMP + Phosphatidylglycerophosphate dihexadec-9-enoyl in the cytosol. Phosphatidylglycerol synthase (n-C16:1) (EC 2.7.8.5), encoded by 585524_._9_._peg_._729.
- Glycerol-3-phosphate + fa11coa => CoA + 1-isoheptadecanoyl-sn-glycerol 3-phosphate in the cytosol. isoheptadecanoyl-glycerol-3-phosphate O-acyltransferase (EC 2.3.1.15), no gene assigned.
- fa11coa + 1-isoheptadecanoyl-sn-glycerol 3-phosphate => CoA + H+ + 1,2-diisoheptadecanoyl-sn-glycerol 3-phosphate in the cytosol. isoheptadecanoyl-1-acylglycerol-3-phosphate O-acyltransferase (EC 2.3.1.51), no gene assigned.
- CTP + 1,2-diisoheptadecanoyl-sn-glycerol 3-phosphate <=> PPi + H+ + CDP-1,2-diisoheptadecanoylglycerol in the cytosol. isoheptadecanoyl-phosphatidate cytidylyltransferase (EC 2.7.7.41), encoded by 585524_._9_._peg_._574.
- L-Serine + CDP-1,2-diisoheptadecanoylglycerol => CMP + 2 H+ + Diisoheptadecanoylphosphatidylserine in the cytosol. isoheptadecanoyl-CDPdiacylglycerol-serine O-phosphatidyltransferase (EC 2.7.8.8), no gene assigned.
- 2 H+ + Diisoheptadecanoylphosphatidylserine => CO2 + Diisoheptadecanoylphosphatidylethanolamine in the cytosol. isoheptadecanoyl-phosphatidylserine decarboxylase (EC 4.1.1.65), no gene assigned.
- ADP + 1,2-diisoheptadecanoyl-sn-glycerol 3-phosphate => ATP + 1,2-Diisoheptadecanoyl-sn-glycerol in the cytosol. isoheptadecanoyl-Diacylglycerol kinase (EC 2.7.1.107), no gene assigned.
- UDP-glucose + 1,2-Diisoheptadecanoyl-sn-glycerol => UDP + Monoglucosyl-1,2 diisoheptadecanoylglycerol in the cytosol. isoheptadecanoyl-UDP-glucosyltransferase (monoglucosyl), no gene assigned.
- UDP-glucose + Monoglucosyl-1,2 diisoheptadecanoylglycerol => UDP + Diglucosyl-1,2 diisoheptadecanoylglycerol in the cytosol. isoheptadecanoyl-UDP-glucosyltransferase (diglucosyl), no gene assigned.
- 24 CDPglycerol + Diglucosyl-1,2 diisoheptadecanoylglycerol <=> 24 CMP + 24 H+ + Isoheptadecanoyllipoteichoic acid (n=24), linked, unsubstituted in the cytosol. isoheptadecanoyl-lipoteichoic acid synthesis (n=24), linked, unsubstituted (EC 2.7.8.12), encoded by 585524_._9_._peg_._601.
- 24 UDP-glucose + Isoheptadecanoyllipoteichoic acid (n=24), linked, unsubstituted <=> 24 UDP + Isoheptadecanoyllipoteichoic acid (n=24), linked, glucose substituted in the cytosol. isoheptadecanoyl-lipoteichoic acid synthesis (n=24), linked, glucose substituted (EC 2.4.1.52), encoded by 585524_._9_._peg_._596.
- 24 ATP + 24 D-Alanine + Isoheptadecanoyllipoteichoic acid (n=24), linked, unsubstituted => 24 PPi + 24 AMP + 48 H+ + Isoheptadecanoyllipoteichoic acid (n=24), linked, D-alanine substituted in the cytosol. isoheptadecanoyl-lipoteichoic acid synthesis (n=24), unlinked, D-alanine substituted, encoded by 585524_._9_._peg_._862.
- 24 UDP-N-acetylglucosamine + Isoheptadecanoyllipoteichoic acid (n=24), linked, unsubstituted => 24 UDP + Isoheptadecanoyllipoteichoic acid (n=24), linked, N-acetyl-D-glucosamine in the cytosol. isoheptadecanoyl-lipoteichoic acid synthesis (n=24), linked, N-acetylglucosamine substituted (EC 2.7.8.-), no gene assigned.
- H+ + Glycerol-3-phosphate + ocdca => H2O + 1-octadecanoyl-sn-glycerol 3-phosphate in the cytosol. Lysophospholipase L1 (2-acylglycerophosphotidate, n-C18:0) (periplasm) (EC 3.1.1.5), no gene assigned.
- 2 H+ + ocdca + 1-octadecanoyl-sn-glycerol 3-phosphate => H2O + 1,2-dioctadecanoyl-sn-glycerol 3-phosphate in the cytosol. Phospholipase A2 (phosphatidate, n-C18:0) (periplasm) (EC 3.1.1.4), no gene assigned.
- CTP + 1,2-dioctadecanoyl-sn-glycerol 3-phosphate <=> PPi + H+ + CDP-1,2-dioctadecanoylglycerol in the cytosol. CDP-diacylglycerol synthetase (n-C18:0) (EC 2.7.7.41), encoded by 585524_._9_._peg_._574.
- ADP + 1,2-dioctadecanoyl-sn-glycerol 3-phosphate => ATP + 1,2-Diacyl-sn-glycerol dioctadecanoyl in the cytosol. diacylglycerol kinase (n-C18:0) (EC 2.7.1.107), no gene assigned.
- UDP-glucose + 1,2-Diacyl-sn-glycerol dioctadecanoyl => UDP + Monoglucosyl-1,2 distearoylglycerol in the cytosol. stearoyl-UDP-glucosyltransferase (monoglucosyl), no gene assigned.
- UDP-glucose + Monoglucosyl-1,2 distearoylglycerol => UDP + Diglucosyl-1,2 distearoylglycerol in the cytosol. stearoyl-UDP-glucosyltransferase (diglucosyl), no gene assigned.
- 24 CDPglycerol + Diglucosyl-1,2 distearoylglycerol <=> 24 CMP + 24 H+ + Stearoyllipoteichoic acid (n=24), linked, unsubstituted in the cytosol. stearoyl-lipoteichoic acid synthesis (n=24), linked, unsubstituted (EC 2.7.8.12), encoded by 585524_._9_._peg_._601.
- 24 UDP-glucose + Stearoyllipoteichoic acid (n=24), linked, unsubstituted <=> 24 UDP + Stearoyllipoteichoic acid (n=24), linked, glucose substituted in the cytosol. stearoyl-lipoteichoic acid synthesis (n=24), linked, glucose substituted (EC 2.4.1.52), encoded by 585524_._9_._peg_._596.
- 24 ATP + 24 D-Alanine + Stearoyllipoteichoic acid (n=24), linked, unsubstituted => 24 PPi + 24 AMP + 48 H+ + Stearoyllipoteichoic acid (n=24), linked, D-alanine substituted in the cytosol. stearoyl-lipoteichoic acid synthesis (n=24), unlinked, D-alanine substituted, encoded by 585524_._9_._peg_._862.
- 24 UDP-N-acetylglucosamine + Stearoyllipoteichoic acid (n=24), linked, unsubstituted => 24 UDP + Stearoyllipoteichoic acid (n=24), linked, N-acetyl-D-glucosamine in the cytosol. stearoyl-lipoteichoic acid synthesis (n=24), linked, N-acetylglucosamine substituted (EC 2.7.8.-), no gene assigned.
- L-Serine + CDP-1,2-dianteisoheptadecanoylglycerol => CMP + 2 H+ + Dianteisoheptadecanoylphosphatidylserine in the cytosol. anteisoheptadecanoyl-CDPdiacylglycerol-serine O-phosphatidyltransferase (EC 2.7.8.8), no gene assigned.
- 2 H+ + Dianteisoheptadecanoylphosphatidylserine => CO2 + Dianteisoheptadecanoylphosphatidylethanolamine in the cytosol. anteisoheptadecanoyl-phosphatidylserine decarboxylase (EC 4.1.1.65), no gene assigned.
- ADP + 1,2-dianteisoheptadecanoyl-sn-glycerol 3-phosphate => ATP + 1,2-Dianteisoheptadecanoyl-sn-glycerol in the cytosol. anteisoheptadecanoyl-Diacylglycerol kinase (EC 2.7.1.107), no gene assigned.
- UDP-glucose + 1,2-Dianteisoheptadecanoyl-sn-glycerol => UDP + Monoglucosyl-1,2 dianteisoheptadecanoylglycerol in the cytosol. anteisoheptadecanoyl-UDP-glucosyltransferase (monoglucosyl), no gene assigned.
- UDP-glucose + Monoglucosyl-1,2 dianteisoheptadecanoylglycerol => UDP + Diglucosyl-1,2 dianteisoheptadecanoylglycerol in the cytosol. anteisoheptadecanoyl-UDP-glucosyltransferase (diglucosyl), no gene assigned.
- 24 CDPglycerol + Diglucosyl-1,2 dianteisoheptadecanoylglycerol <=> 24 CMP + 24 H+ + Anteisoheptadecanoyllipoteichoic acid (n=24), linked, unsubstituted in the cytosol. anteisoheptadecanoyl-lipoteichoic acid synthesis (n=24), linked, unsubstituted (EC 2.7.8.12), encoded by 585524_._9_._peg_._601.
- 24 UDP-glucose + Anteisoheptadecanoyllipoteichoic acid (n=24), linked, unsubstituted <=> 24 UDP + Anteisoheptadecanoyllipoteichoic acid (n=24), linked, glucose substituted in the cytosol. anteisoheptadecanoyl-lipoteichoic acid synthesis (n=24), linked, glucose substituted (EC 2.4.1.52), encoded by 585524_._9_._peg_._596.
- 24 ATP + 24 D-Alanine + Anteisoheptadecanoyllipoteichoic acid (n=24), linked, unsubstituted => 24 PPi + 24 AMP + 48 H+ + Anteisoheptadecanoyllipoteichoic acid (n=24), linked, D-alanine substituted in the cytosol. anteisoheptadecanoyl-lipoteichoic acid synthesis (n=24), unlinked, D-alanine substituted, encoded by 585524_._9_._peg_._862.
- 24 UDP-N-acetylglucosamine + Anteisoheptadecanoyllipoteichoic acid (n=24), linked, unsubstituted => 24 UDP + Anteisoheptadecanoyllipoteichoic acid (n=24), linked, N-acetyl-D-glucosamine in the cytosol. anteisoheptadecanoyl-lipoteichoic acid synthesis (n=24), linked, N-acetylglucosamine substituted (EC 2.7.8.-), no gene assigned.
- CoA + 2 H+ + 12-methyl-tetra-decanoyl-ACP <=> fa4coa + ACP in the cytosol. 12-methyl-tetra-decanoyl-ACP:[acyl-carrier-protein] transferase (EC 2.3.1.0), encoded by 585524_._9_._peg_._400.
- CoA + 2 H+ + 12-methyl-tridecanoyl-ACP <=> fa1coa + ACP in the cytosol. 12-methyl-tridecanoyl-ACP:[acyl-carrier-protein] transferase (EC 2.3.1.0), encoded by 585524_._9_._peg_._400.
- CoA + 2 H+ + 15-methyl-hexa-decanoyl-ACP <=> fa11coa + ACP in the cytosol. 15-methyl-hexa-decanoyl-ACP:[acyl-carrier-protein] transferase (EC 2.3.1.0), encoded by 585524_._9_._peg_._400.
- CoA + 2 H+ + 14-methyl-pentadecanoyl-ACP <=> fa6coa + ACP in the cytosol. 14-methyl-pentadecanoyl-ACP:[acyl-carrier-protein] transferase (EC 2.3.1.0), encoded by 585524_._9_._peg_._400.
- Isovaleryl-CoA + ACP <=> CoA + H+ + isovaleryl-ACP in the cytosol. 3-methylbutanoyl-CoA:[acyl-carrier-protein] transferase (EC 2.3.1.0), encoded by 585524_._9_._peg_._400.
- Malonyl-acyl-carrierprotein- + isovaleryl-ACP => CO2 + ACP + 5-methyl-3-oxo-hexanoyl-ACP in the cytosol. 3-methylbutanoyl-ACP:malonyl-[acyl-carrier-protein] C-acyltransferase (decarboxylating) (EC 2.3.1.0), encoded by 585524_._9_._peg_._398 and 585524_._9_._peg_._402.
- NADPH + H+ + 5-methyl-3-oxo-hexanoyl-ACP => NADP + 5-methyl-3-hydroxy-hexanoyl-ACP in the cytosol. 5-methyl-3-oxo-hexanoyl-ACP:NADP+ oxidoreductase (EC 1.1.1.0), no gene assigned.
- 5-methyl-3-hydroxy-hexanoyl-ACP => H2O + 5-methyl-trans-hex-2-enoyl-ACP in the cytosol. 5-methyl-3-hydroxy-hexanoyl-ACP hydro-lyase (EC 4.2.1.0), no gene assigned.
- NADH + H+ + 5-methyl-trans-hex-2-enoyl-ACP => NAD + 5-methyl-hexanoyl-ACP in the cytosol. 5-methyl-trans-hex-2-enoyl-ACP:NAD+ oxidoreductase (A-specific) (EC 1.3.1.0), encoded by 585524_._9_._peg_._392.
- Malonyl-acyl-carrierprotein- + 5-methyl-hexanoyl-ACP => CO2 + ACP + 7-methyl-3-oxo-octanoyl-ACP in the cytosol. 5-methyl-hexanoyl-ACP:malonyl-[acyl-carrier-protein] C-acyltransferase (decarboxylating) (EC 2.3.1.0), encoded by 585524_._9_._peg_._398 and 585524_._9_._peg_._402.
- NADPH + H+ + 7-methyl-3-oxo-octanoyl-ACP => NADP + 7-methyl-3-hydroxy-octanoyl-ACP in the cytosol. 7-methyl-3-oxo-octanoyl-ACP:NADP+ oxidoreductase (EC 1.1.1.0), no gene assigned.
- 7-methyl-3-hydroxy-octanoyl-ACP => H2O + 7-methyl-trans-oct-2-enoyl-ACP in the cytosol. 7-methyl-3-hydroxy-octanoyl-ACP hydro-lyase (EC 4.2.1.0), no gene assigned.
- NADH + H+ + 7-methyl-trans-oct-2-enoyl-ACP => NAD + 7-methyl-octanoyl-ACP in the cytosol. 7-methyl-trans-oct-2-enoyl-ACP:NAD+ oxidoreductase (A-specific) (EC 1.3.1.0), encoded by 585524_._9_._peg_._392.
- Malonyl-acyl-carrierprotein- + 7-methyl-octanoyl-ACP => CO2 + ACP + 9-methyl-3-oxo-decanoyl-ACP in the cytosol. 7-methyl-octanoyl-ACP:malonyl-[acyl-carrier-protein] C-acyltransferase (decarboxylating) (EC 2.3.1.0), encoded by 585524_._9_._peg_._398 and 585524_._9_._peg_._402.
- NADPH + H+ + 9-methyl-3-oxo-decanoyl-ACP => NADP + 9-methyl-3-hydroxy-decanoyl-ACP in the cytosol. 9-methyl-3-oxo-decanoyl-ACP:NADP+ oxidoreductase (EC 1.1.1.0), no gene assigned.
- 9-methyl-3-hydroxy-decanoyl-ACP => H2O + 9-methyl-trans-dec-2-enoyl-ACP in the cytosol. 9-methyl-3-hydroxy-decanoyl-ACP hydro-lyase (EC 4.2.1.0), no gene assigned.
- NADH + H+ + 9-methyl-trans-dec-2-enoyl-ACP => NAD + 9-methyl-decanoyl-ACP in the cytosol. 9-methyl-trans-dec-2-enoyl-ACP:NAD+ oxidoreductase (A-specific) (EC 1.3.1.0), encoded by 585524_._9_._peg_._392.
- Malonyl-acyl-carrierprotein- + 9-methyl-decanoyl-ACP => CO2 + ACP + 11-methyl-3-oxo-dodecanoyl-ACP in the cytosol. 9-methyl-decanoyl-ACP:malonyl-[acyl-carrier-protein] C-acyltransferase (decarboxylating) (EC 2.3.1.0), encoded by 585524_._9_._peg_._398 and 585524_._9_._peg_._402.
- NADPH + H+ + 11-methyl-3-oxo-dodecanoyl-ACP => NADP + 11-methyl-3-hydroxy-dodecanoyl-ACP in the cytosol. 11-methyl-3-oxo-dodecanoyl-ACP:NADP+ oxidoreductase (EC 1.1.1.0), no gene assigned.
- 11-methyl-3-hydroxy-dodecanoyl-ACP => H2O + 11-methyl-trans-dodec-2-enoyl-ACP in the cytosol. 11-methyl-3-hydroxy-dodecanoyl-ACP hydro-lyase (EC 4.2.1.0), no gene assigned.
- NADH + H+ + 11-methyl-trans-dodec-2-enoyl-ACP => NAD + 11-methyl-dodecanoyl-ACP in the cytosol. 11-methyl-trans-dodec-2-enoyl-ACP:NAD+ oxidoreductase (A-specific) (EC 1.3.1.0), encoded by 585524_._9_._peg_._392.
- Malonyl-acyl-carrierprotein- + 11-methyl-dodecanoyl-ACP => CO2 + ACP + 13-methyl-3-oxo-tetra-decanoyl-ACP in the cytosol. 11-methyl-dodecanoyl-ACP:malonyl-[acyl-carrier-protein] C-acyltransferase (decarboxylating) (EC 2.3.1.0), encoded by 585524_._9_._peg_._398 and 585524_._9_._peg_._402.
- NADPH + H+ + 13-methyl-3-oxo-tetra-decanoyl-ACP => NADP + 13-methyl-3-hydroxy-tetra-decanoyl-ACP in the cytosol. 13-methyl-3-oxo-tetra-decanoyl-ACP:NADP+ oxidoreductase (EC 1.1.1.0), no gene assigned.
- 13-methyl-3-hydroxy-tetra-decanoyl-ACP => H2O + 13-methyl-trans-tetra-dec-2-enoyl-ACP in the cytosol. 13-methyl-3-hydroxy-tetra-decanoyl-ACP hydro-lyase (EC 4.2.1.0), no gene assigned.
- NADH + H+ + 13-methyl-trans-tetra-dec-2-enoyl-ACP => NAD + 13-methyl-tetra-decanoyl-ACP in the cytosol. 13-methyl-trans-tetra-dec-2-enoyl-ACP:NAD+ oxidoreductase (A-specific) (EC 1.3.1.0), encoded by 585524_._9_._peg_._392.
- Malonyl-acyl-carrierprotein- + 13-methyl-tetra-decanoyl-ACP => CO2 + ACP + 15-methyl-3-oxo-hexa-decanoyl-ACP in the cytosol. 13-methyl-tetra-decanoyl-ACP:malonyl-[acyl-carrier-protein] C-acyltransferase (decarboxylating) (EC 2.3.1.0), encoded by 585524_._9_._peg_._398 and 585524_._9_._peg_._402.
- NADPH + H+ + 15-methyl-3-oxo-hexa-decanoyl-ACP => NADP + 15-methyl-3-hydroxy-hexa-decanoyl-ACP in the cytosol. 15-methyl-3-oxo-hexa-decanoyl-ACP:NADP+ oxidoreductase (EC 1.1.1.0), no gene assigned.
- 15-methyl-3-hydroxy-hexa-decanoyl-ACP => H2O + 15-methyl-trans-hexa-dec-2-enoyl-ACP in the cytosol. 15-methyl-3-hydroxy-hexa-decanoyl-ACP hydro-lyase (EC 4.2.1.0), no gene assigned.
- NADH + H+ + 15-methyl-trans-hexa-dec-2-enoyl-ACP => NAD + 15-methyl-hexa-decanoyl-ACP in the cytosol. 15-methyl-trans-hexa-dec-2-enoyl-ACP:NAD+ oxidoreductase (A-specific) (EC 1.3.1.0), encoded by 585524_._9_._peg_._392.
- NADPH + H+ + 4-methyl-3-oxo-hexanoyl-ACP => NADP + 4-methyl-3-hydroxy-hexanoyl-ACP in the cytosol. 4-methyl-3-oxo-hexanoyl-ACP:NADP+ oxidoreductase (EC 1.1.1.0), no gene assigned.
- 4-methyl-3-hydroxy-hexanoyl-ACP => H2O + 4-methyl-trans-hex-2-enoyl-ACP in the cytosol. 4-methyl-3-hydroxy-hexanoyl-ACP hydro-lyase (EC 4.2.1.0), no gene assigned.
- NADH + H+ + 4-methyl-trans-hex-2-enoyl-ACP => NAD + 4-methyl-hexanoyl-ACP in the cytosol. 4-methyl-trans-hex-2-enoyl-ACP:NAD+ oxidoreductase (A-specific) (EC 1.3.1.0), encoded by 585524_._9_._peg_._392.
- Malonyl-acyl-carrierprotein- + 4-methyl-hexanoyl-ACP => CO2 + ACP + 6-methyl-3-oxo-octanoyl-ACP in the cytosol. 4-methyl-hexanoyl-ACP:malonyl-[acyl-carrier-protein] C-acyltransferase (decarboxylating) (EC 2.3.1.0), encoded by 585524_._9_._peg_._398 and 585524_._9_._peg_._402.
- NADPH + H+ + 6-methyl-3-oxo-octanoyl-ACP => NADP + 6-methyl-3-hydroxy-octanoyl-ACP in the cytosol. 6-methyl-3-oxo-octanoyl-ACP:NADP+ oxidoreductase (EC 1.1.1.0), no gene assigned.
- 6-methyl-3-hydroxy-octanoyl-ACP => H2O + 6-methyl-trans-oct-2-enoyl-ACP in the cytosol. 6-methyl-3-hydroxy-octanoyl-ACP hydro-lyase (EC 4.2.1.0), no gene assigned.
- NADH + H+ + 6-methyl-trans-oct-2-enoyl-ACP => NAD + 6-methyl-octanoyl-ACP in the cytosol. 6-methyl-trans-oct-2-enoyl-ACP:NAD+ oxidoreductase (A-specific) (EC 1.3.1.0), encoded by 585524_._9_._peg_._392.
- Malonyl-acyl-carrierprotein- + 6-methyl-octanoyl-ACP => CO2 + ACP + 8-methyl-3-oxo-decanoyl-ACP in the cytosol. 6-methyl-octanoyl-ACP:malonyl-[acyl-carrier-protein] C-acyltransferase (decarboxylating) (EC 2.3.1.0), encoded by 585524_._9_._peg_._398 and 585524_._9_._peg_._402.
- NADPH + H+ + 8-methyl-3-oxo-decanoyl-ACP => NADP + 8-methyl-3-hydroxy-decanoyl-ACP in the cytosol. 8-methyl-3-oxo-decanoyl-ACP:NADP+ oxidoreductase (EC 1.1.1.0), no gene assigned.
- 8-methyl-3-hydroxy-decanoyl-ACP => H2O + 8-methyl-trans-dec-2-enoyl-ACP in the cytosol. 8-methyl-3-hydroxy-decanoyl-ACP hydro-lyase (EC 4.2.1.0), no gene assigned.
- NADH + H+ + 8-methyl-trans-dec-2-enoyl-ACP => NAD + 8-methyl-decanoyl-ACP in the cytosol. 8-methyl-trans-dec-2-enoyl-ACP:NAD+ oxidoreductase (A-specific) (EC 1.3.1.0), encoded by 585524_._9_._peg_._392.
- Malonyl-acyl-carrierprotein- + 8-methyl-decanoyl-ACP => CO2 + ACP + 10-methyl-3-oxo-dodecanoyl-ACP in the cytosol. 8-methyl-decanoyl-ACP:malonyl-[acyl-carrier-protein] C-acyltransferase (decarboxylating) (EC 2.3.1.0), encoded by 585524_._9_._peg_._398 and 585524_._9_._peg_._402.
- NADPH + H+ + 10-methyl-3-oxo-dodecanoyl-ACP => NADP + 10-methyl-3-hydroxy-dodecanoyl-ACP in the cytosol. 10-methyl-3-oxo-dodecanoyl-ACP:NADP+ oxidoreductase (EC 1.1.1.0), no gene assigned.
- 10-methyl-3-hydroxy-dodecanoyl-ACP => H2O + 10-methyl-trans-dodec-2-enoyl-ACP in the cytosol. 10-methyl-3-hydroxy-dodecanoyl-ACP hydro-lyase (EC 4.2.1.0), no gene assigned.
- NADH + H+ + 10-methyl-trans-dodec-2-enoyl-ACP => NAD + 10-methyl-dodecanoyl-ACP in the cytosol. 10-methyl-trans-dodec-2-enoyl-ACP:NAD+ oxidoreductase (A-specific) (EC 1.3.1.0), encoded by 585524_._9_._peg_._392.
- Malonyl-acyl-carrierprotein- + 10-methyl-dodecanoyl-ACP => CO2 + ACP + 12-methyl-3-oxo-tetra-decanoyl-ACP in the cytosol. 10-methyl-dodecanoyl-ACP:malonyl-[acyl-carrier-protein] C-acyltransferase (decarboxylating) (EC 2.3.1.0), encoded by 585524_._9_._peg_._398 and 585524_._9_._peg_._402.
- NADPH + H+ + 12-methyl-3-oxo-tetra-decanoyl-ACP => NADP + 12-methyl-3-hydroxy-tetra-decanoyl-ACP in the cytosol. 12-methyl-3-oxo-tetra-decanoyl-ACP:NADP+ oxidoreductase (EC 1.1.1.0), no gene assigned.
- 12-methyl-3-hydroxy-tetra-decanoyl-ACP => H2O + 12-methyl-trans-tetra-dec-2-enoyl-ACP in the cytosol. 12-methyl-3-hydroxy-tetra-decanoyl-ACP hydro-lyase (EC 4.2.1.0), no gene assigned.
- NADH + H+ + 12-methyl-trans-tetra-dec-2-enoyl-ACP => NAD + 12-methyl-tetra-decanoyl-ACP in the cytosol. 12-methyl-trans-tetra-dec-2-enoyl-ACP:NAD+ oxidoreductase (A-specific) (EC 1.3.1.0), encoded by 585524_._9_._peg_._392.
- Malonyl-acyl-carrierprotein- + 12-methyl-tetra-decanoyl-ACP => CO2 + ACP + 14-methyl-3-oxo-hexa-decanoyl-ACP in the cytosol. 12-methyl-tetra-decanoyl-ACP:malonyl-[acyl-carrier-protein] C-acyltransferase (decarboxylating) (EC 2.3.1.0), encoded by 585524_._9_._peg_._398 and 585524_._9_._peg_._402.
- NADPH + H+ + 14-methyl-3-oxo-hexa-decanoyl-ACP => NADP + 14-methyl-3-hydroxy-hexa-decanoyl-ACP in the cytosol. 14-methyl-3-oxo-hexa-decanoyl-ACP:NADP+ oxidoreductase (EC 1.1.1.0), no gene assigned.
- 14-methyl-3-hydroxy-hexa-decanoyl-ACP => H2O + 14-methyl-trans-hexa-dec-2-enoyl-ACP in the cytosol. 14-methyl-3-hydroxy-hexa-decanoyl-ACP hydro-lyase (EC 4.2.1.0), no gene assigned.
- NADH + H+ + 14-methyl-trans-hexa-dec-2-enoyl-ACP => NAD + 14-methyl-hexa-decanoyl-ACP in the cytosol. 14-methyl-trans-hexa-dec-2-enoyl-ACP:NAD+ oxidoreductase (A-specific) (EC 1.3.1.0), encoded by 585524_._9_._peg_._392.
- => DNA replication in the cytosol. DNA replication, encoded by (585524_._9_._peg_._1232 or 585524_._9_._peg_._1452) and (585524_._9_._peg_._1246 or 585524_._9_._peg_._444) and 585524_._9_._peg_._1045 and 585524_._9_._peg_._1210 and 585524_._9_._peg_._1211 and 585524_._9_._peg_._1219 and 585524_._9_._peg_._1239 and 585524_._9_._peg_._1240 and 585524_._9_._peg_._1320 and 585524_._9_._peg_._134 and 585524_._9_._peg_._140 and 585524_._9_._peg_._606 and 585524_._9_._peg_._868 and 585524_._9_._peg_._869 and 585524_._9_._peg_._871 and 585524_._9_._peg_._899 and 585524_._9_._peg_._900 and 585524_._9_._peg_._942 and 585524_._9_._peg_._964.